Lactobacillus sakei strain RI-496 (Tjmoutinho/Lactobacillus): Glycolysis / Gluconeogenesis
Organism: Latilactobacillus sakei
22 reactions and 29 genes.
The model file names no subsystems; reactions are grouped by the subsystem or pathway that their identifiers have in BiGG, VMH, KEGG or MetaCyc, so a group may be only a fragment of its pathway.

1. ITP:oxaloacetate carboxy-lyase (adding ITP; phosphoenolpyruvate-forming), EC 4.1.1.32
   Oxaloacetate + ITP <-> CO2 + Phosphoenolpyruvate + IDP  (cytosol)
   Genes: 1599__SBML_DOT?SBML_DOT__peg_._1498

2. ATP:pyruvate 2-O-phosphotransferase, EC 2.7.1.40
   ATP + Pyruvate <-> ADP + Phosphoenolpyruvate + H+  (cytosol)
   Genes: 1599__SBML_DOT?SBML_DOT__peg_._154

3. 2-phospho-D-glycerate hydro-lyase (phosphoenolpyruvate-forming), EC 4.2.1.11
   2-Phospho-D-glycerate <-> H2O + Phosphoenolpyruvate  (cytosol)
   Genes: 1599__SBML_DOT?SBML_DOT__peg_._1574

4. Salicin 6-phosphate glucohydrolase, EC 3.2.1.86
   H2O + Salicin-6P -> beta-D-Glucose 6-phosphate + Saligenin  (cytosol)
   Genes: (1599__SBML_DOT?SBML_DOT__peg_._1000 or 1599__SBML_DOT?SBML_DOT__peg_._618) or (1599__SBML_DOT?SBML_DOT__peg_._1000 or 1599__SBML_DOT?SBML_DOT__peg_._618)

5. beta-D-Glucose 6-phosphate ketol-isomerase, EC 5.3.1.9
   beta-D-Glucose 6-phosphate <-> D-fructose-6-phosphate  (cytosol)
   Genes: 1599__SBML_DOT?SBML_DOT__peg_._441

6. ATP:beta-D-glucose 6-phosphotransferase, EC 2.7.1.1, 2.7.1.2
   ATP + beta-D-Glucose <-> ADP + H+ + beta-D-Glucose 6-phosphate  (cytosol)
   Genes: 1599__SBML_DOT?SBML_DOT__peg_._315

7. alpha-D-Glucose 6-phosphate ketol-isomerase, EC 5.1.3.15, 5.3.1.9
   D-glucose-6-phosphate <-> beta-D-Glucose 6-phosphate  (cytosol)
   Genes: 1599__SBML_DOT?SBML_DOT__peg_._441

8. D-Glyceraldehyde-3-phosphate:NAD+ oxidoreductase(phosphorylating), EC 1.2.1.12, 1.2.1.59
   NAD + Phosphate + Glyceraldehyde3-phosphate <-> NADH + H+ + 1,3-Bisphospho-D-glycerate  (cytosol)
   Genes: 1599__SBML_DOT?SBML_DOT__peg_._1577

9. ATP:3-phospho-D-glycerate 1-phosphotransferase, EC 2.7.2.3
   ATP + 3-Phosphoglycerate <-> ADP + 1,3-Bisphospho-D-glycerate  (cytosol)
   Genes: 1599__SBML_DOT?SBML_DOT__peg_._1576

10. 3-phospho-D-glycerate 1,2-phosphomutase, EC 5.4.2.1, 5.4.2.4
   H+ + 1,3-Bisphospho-D-glycerate <-> DPG  (cytosol)
   Genes: 1599__SBML_DOT?SBML_DOT__peg_._782

11. GTP:oxaloacetate carboxy-lyase (adding GTP;phosphoenolpyruvate-forming), EC 4.1.1.32
   Oxaloacetate + GTP -> CO2 + GDP + Phosphoenolpyruvate  (cytosol)
   Genes: 1599__SBML_DOT?SBML_DOT__peg_._1498

12. (S)-Lactate:NAD+ oxidoreductase, EC 1.1.1.27
   NAD + L-Lactate <-> NADH + Pyruvate + H+  (cytosol)
   Genes: (1599__SBML_DOT?SBML_DOT__peg_._1850 or 1599__SBML_DOT?SBML_DOT__peg_._223) or (1599__SBML_DOT?SBML_DOT__peg_._1850 or 1599__SBML_DOT?SBML_DOT__peg_._223)

13. pyruvate:thiamin diphosphate acetaldehydetransferase (decarboxylating), EC 1.2.4.1, 2.2.1.6, 4.1.1.1
   Pyruvate + TPP + H+ -> CO2 + 2-Hydroxyethyl-ThPP  (cytosol)
   Genes: 1599__SBML_DOT?SBML_DOT__peg_._96 or (1599__SBML_DOT?SBML_DOT__peg_._1120 and 1599__SBML_DOT?SBML_DOT__peg_._1121)

14. 2-(alpha-Hydroxyethyl)thiamine diphosphate:lipoamide, EC 1.2.4.1
   Lipoamide + 2-Hydroxyethyl-ThPP <-> TPP + S-Acetyldihydrolipoamide  (cytosol)
   Genes: 1599__SBML_DOT?SBML_DOT__peg_._1120 and 1599__SBML_DOT?SBML_DOT__peg_._1121

15. acetyl-CoA:enzyme N6-(dihydrolipoyl)lysine S-acetyltransferase, EC 2.3.1.12
   Acetyl-CoA + Dihydrolipoamide <-> CoA + S-Acetyldihydrolipoamide  (cytosol)
   Genes: 1599__SBML_DOT?SBML_DOT__peg_._1122

16. D-glyceraldehyde-3-phosphate aldose-ketose-isomerase, EC 5.3.1.1
   Glyceraldehyde3-phosphate <-> Glycerone-phosphate  (cytosol)
   Genes: 1599__SBML_DOT?SBML_DOT__peg_._1575

17. D-Glucose-1-phosphate:D-glucose-1-phosphate 6-phosphotransferase, EC 2.7.1.41
   2 H+ + 2 Glucose-1-phosphate <-> D-Glucose + alpha-D-glucose-1,6-biphosphate  (cytosol)
   Genes: 1599__SBML_DOT?SBML_DOT__peg_._721 or 1599__SBML_DOT?SBML_DOT__peg_._849

18. D-glucose 1-epimerase, EC 5.1.3.3
   D-Glucose <-> beta-D-Glucose  (cytosol)
   Genes: 1599__SBML_DOT?SBML_DOT__peg_._1100 or 1599__SBML_DOT?SBML_DOT__peg_._489 or 1599__SBML_DOT?SBML_DOT__peg_._704

19. Arbutin 6-phosphate glucohydrolase, EC 3.2.1.86
   H2O + Arbutin-6P -> Quinol + beta-D-Glucose 6-phosphate  (cytosol)
   Genes: (1599__SBML_DOT?SBML_DOT__peg_._1000 or 1599__SBML_DOT?SBML_DOT__peg_._618) or (1599__SBML_DOT?SBML_DOT__peg_._1000 or 1599__SBML_DOT?SBML_DOT__peg_._618)

20. 2-Phospho-D-glycerate 2,3-phosphomutase, EC 5.4.2.1, 5.4.2.11, 5.4.2.12
   2-Phospho-D-glycerate <-> 3-Phosphoglycerate  (cytosol)
   Genes: 1599__SBML_DOT?SBML_DOT__peg_._1359 or 1599__SBML_DOT?SBML_DOT__peg_._975

21. Ethanol:NAD+ oxidoreductase, EC 1.1.1.1, 1.1.1.71
   NAD + Ethanol <-> NADH + H+ + Acetaldehyde  (cytosol)
   Genes: (1599__SBML_DOT?SBML_DOT__peg_._1750 or 1599__SBML_DOT?SBML_DOT__peg_._1933 or 1599__SBML_DOT?SBML_DOT__peg_._33 or 1599__SBML_DOT?SBML_DOT__peg_._805) or (1599__SBML_DOT?SBML_DOT__peg_._1750 or 1599__SBML_DOT?SBML_DOT__peg_._1933 or 1599__SBML_DOT?SBML_DOT__peg_._33 or 1599__SBML_DOT?SBML_DOT__peg_._805)

22. alpha-D-Glucose 1-phosphate 1,6-phosphomutase, EC 5.4.2.2, 5.4.2.5
   Glucose-1-phosphate <-> D-glucose-6-phosphate  (cytosol)
   Genes: 1599__SBML_DOT?SBML_DOT__peg_._1101